# De Novo Triacylglycerol Biosynthesis TG(a-25:0/i-12:0/22:0) (SMP0039269, PW040173)

Organism: Homo sapiens
Category: Metabolic

## Summary
A triglyceride (TG, triacylglycerol, TAG, or triacylglyceride) is an ester derived from glycerol and three fatty acids. Triglycerides are the main constituents of body fat in humans and other animals, as well as vegetable fat. They are also present in the blood to enable the bidirectional transference of adipose fat and blood glucose from the liver, and are a major component of human skin oils. (Wikipedia) De novo biosynthesis of triglycerides is also known as the phosphatidic acid pathway, and it is mainly associated with the liver and adipose tissue. All membrane-localized enzymes are coloured dark green in the image. First, dihydroxyacetone phosphate (or glycerone phosphate) from glycolysis is used by the cytosolic enzyme glycerol-3-phosphate dehydrogenase [NAD(+)] to synthesize sn-glycerol 3-phosphate. Second, the mitochondrial outer membrane enzyme glycerol-3-phosphate acyltransferase esterifies an acyl-group to the sn-1 position of sn-glycerol 3-phosphate to form 1-acyl-sn-glycerol 3-phosphate (lysophosphatidic acid or LPA). The next three steps are localized to the endoplasmic reticulum membrane. The enzyme 1-acyl-sn-glycerol-3-phosphate acyltransferase converts LPA into phosphatidic acid (1,2-diacyl-sn-glycerol 3-phosphate) by esterifying an acyl-group to the sn-2 position of the glycerol backbone. Next, magnesium-dependent phosphatidate phosphatase catalyzes the conversion of phosphatidic acid into diacylglycerol. Last, the enzyme diacylglycerol O-acyltransferase synthesizes triacylglycerol from diacylglycerol and a fatty acyl-CoA.

## Proteins
Glycerol-3-phosphate acyltransferase 1, mitochondrial (GPAM, Q9HCL2); Glycerol-3-phosphate dehydrogenase [NAD(+)], cytoplasmic (GPD1, P21695); 1-acyl-sn-glycerol-3-phosphate acyltransferase alpha (AGPAT1, Q99943); Diacylglycerol O-acyltransferase 1 (DGAT1, O75907); Phosphatidate phosphatase LPIN1 (LPIN1, Q14693)

## Metabolites
Anteisopentacosanoyl-CoA; Coenzyme A; DG(a-25:0/i-12:0/0:0); Dihydroxyacetone phosphate; Docosanoyl-CoA; Glycerol 3-phosphate; Hydrogen Ion; Isododecanoyl-CoA; LPA(a-25:0/0:0); NAD; NADH; PA(a-25:0/i-12:0); Phosphate; TG(a-25:0/i-12:0/22:0); Water

## Reactions and transport
1. NADH + Dihydroxyacetone phosphate + Hydrogen Ion => NAD + Glycerol 3-phosphate; catalysed by Glycerol-3-phosphate dehydrogenase [NAD(+)], cytoplasmic (GPD1)
2. Anteisopentacosanoyl-CoA + Glycerol 3-phosphate => Coenzyme A + LPA(a-25:0/0:0); catalysed by Glycerol-3-phosphate acyltransferase 1, mitochondrial (GPAM)
3. LPA(a-25:0/0:0) + Isododecanoyl-CoA => Coenzyme A + PA(a-25:0/i-12:0); catalysed by 1-acyl-sn-glycerol-3-phosphate acyltransferase alpha (AGPAT1)
4. Water + PA(a-25:0/i-12:0) => DG(a-25:0/i-12:0/0:0) + Phosphate; catalysed by Phosphatidate phosphatase LPIN1 (LPIN1)
5. DG(a-25:0/i-12:0/0:0) + Docosanoyl-CoA => Coenzyme A + TG(a-25:0/i-12:0/22:0); catalysed by Diacylglycerol O-acyltransferase 1 (DGAT1)

## Linked pathways
Glycolysis via Dihydroxyacetone phosphate

## References
PMID 18238778, PMID 21873652, PMID 16214399, PMID 8944226, PMID 24549054, PMID 7772607, PMID 14702039, PMID 17974005